Transport in Helicobacter winghamensis ATCC BAA 430
Subsystem of EMBL GEMs Helicobacter winghamensis ATCC BAA 430, a genome-scale metabolic model of Helicobacter winghamensis ATCC BAA 430. It holds 51 reactions and 44 genes.
The model file names no subsystems; reactions are grouped by the subsystem or pathway that their identifiers have in BiGG, VMH, KEGG or MetaCyc, so a group may be only a fragment of its pathway.

- H+ [extracellular space] + 2-Phosphoglycolate [extracellular space] ⇌ 2-Phosphoglycolate [cytosol] + H+ [cytosol]. 2 Phosphoglycolate transport inout via proton symport, no gene assigned.
- 5-Methylthio-D-ribose [extracellular space] + H+ [extracellular space] ⇌ 5-Methylthio-D-ribose [cytosol] + H+ [cytosol]. 5 Methylthio D ribose transport inout via proton symport, no gene assigned.
- 4-Aminobenzoate [extracellular space] ⇌ 4-Aminobenzoate [cytosol]. 4 aminobenzoate extracellular to cytosol, no gene assigned.
- Adenosine [extracellular space] + H+ [extracellular space] → Adenosine [cytosol] + H+ [cytosol]. Adenosine transport in via proton symport, no gene assigned.
- ATP [cytosol] + H2O [cytosol] + L-Alanine [extracellular space] → ADP [cytosol] + L-Alanine [cytosol] + H+ [cytosol] + Phosphate [cytosol]. L-alanine transport via ABC system, encoded by WP_006803063.1 and WP_006803064.1 and WP_006803067.1 and WP_040498765.1 and WP_040498767.1.
- L-Asparagine [extracellular space] + H+ [extracellular space] ⇌ L-Asparagine [cytosol] + H+ [cytosol]. L asparagine reversible transport via proton symport, encoded by WP_006802679.1.
- L-Aspartate [extracellular space] + H+ [extracellular space] ⇌ L-Aspartate [cytosol] + H+ [cytosol]. L aspartate reversible transport via proton symport, encoded by WP_006802679.1.
- ATP [cytosol] + Calcium [cytosol] + H2O [cytosol] → ADP [cytosol] + H+ [cytosol] + Phosphate [cytosol] + Calcium [extracellular space]. Calcium efflux  via ABC system (EC 3.6.3, 3.6.3.8), encoded by WP_006801995.1.
- ATP [cytosol] + Cadmium [cytosol] + H2O [cytosol] → ADP [cytosol] + H+ [cytosol] + Phosphate [cytosol] + Cadmium [extracellular space]. Cadmium transport out via ABC system (EC 3.6.3.46), encoded by WP_006802267.1 or WP_006802845.1.
- Co2+ [cytosol] ⇌ Co2+ [extracellular space]. Cobalt (Co+2) transport via diffusion (extracellular to cytoplasm), no gene assigned.
- ATP [cytosol] + Cu2+ [cytosol] + H2O [cytosol] → ADP [cytosol] + H+ [cytosol] + Phosphate [cytosol] + Cu2+ [extracellular space]. Copper export via ATPase (EC 3.6.3.4), encoded by WP_006801876.1 or WP_006803087.1.
- Cys-Gly [extracellular space] + H+ [extracellular space] → Cys-Gly [cytosol] + H+ [cytosol]. Cys Gly transport in via symport, no gene assigned.
- D-Alanine [extracellular space] + H+ [extracellular space] ⇌ D-Alanine [cytosol] + H+ [cytosol]. D-alanine transport via proton symport, encoded by WP_040498859.1.
- Dodecanoate (n-C12:0) [periplasm] + H+ [periplasm] → Dodecanoate (n-C12:0) [cytosol] + H+ [cytosol]. Dodecanoate transport via proton symport, no gene assigned.
- ATP [cytosol] + H2O [cytosol] + Fe2+ [extracellular space] → ADP [cytosol] + Fe2+ [cytosol] + H+ [cytosol] + Phosphate [cytosol]. Iron (II) transport via ABC system, encoded by WP_006803324.1.
- ATP [cytosol] + H2O [cytosol] + Fe3+ [extracellular space] → ADP [cytosol] + Fe3+ [cytosol] + H+ [cytosol] + Phosphate [cytosol]. Iron (III) transport via ABC system (EC 3.6.3.30), encoded by WP_006802584.1 and WP_006802586.1 and WP_040498528.1.
- H+ [extracellular space] + Folate [extracellular space] ⇌ H+ [cytosol] + Folate [cytosol]. Folate transport via proton simport, no gene assigned.
- ATP [cytosol] + H2O [cytosol] + D-Galactose [extracellular space] → ADP [cytosol] + D-Galactose [cytosol] + H+ [cytosol] + Phosphate [cytosol]. D-galactose transport via ABC system (EC 3.6.3.17), no gene assigned.
- D-Glucuronate [extracellular space] + H+ [extracellular space] ⇌ D-Glucuronate [cytosol] + H+ [cytosol]. D-glucuronate transport via proton symport, reversible, no gene assigned.
- ATP [cytosol] + H2O [cytosol] + L-Glutamine [extracellular space] → ADP [cytosol] + L-Glutamine [cytosol] + H+ [cytosol] + Phosphate [cytosol]. L-glutamine transport via ABC system (EC 3.6.3.21), encoded by WP_006802348.1 and WP_006802349.1 and WP_040498518.1 and WP_040498599.1.
- ATP [cytosol] + H2O [cytosol] + L-Glutamate [extracellular space] → ADP [cytosol] + L-Glutamate [cytosol] + H+ [cytosol] + Phosphate [cytosol]. L-glutamate transport via ABC system (EC 3.6.3.21), encoded by WP_006803240.1 and WP_006803241.1.
- L-Glutamate [extracellular space] + H+ [extracellular space] ⇌ L-Glutamate [cytosol] + H+ [cytosol]. L glutamate transport via proton symport  reversible, encoded by WP_040498884.1.
- H+ [periplasm] + Hexadecanoate (n-C16:0) [periplasm] → H+ [cytosol] + Hexadecanoate (n-C16:0) [cytosol]. Hexadecanoate transport via proton symport, encoded by WP_006802464.1.
- H+ [extracellular space] + 4-Hydroxyphenylacetate [extracellular space] ⇌ H+ [cytosol] + 4-Hydroxyphenylacetate [cytosol]. Ydroxyphenylacetate transport in via proton symporter, no gene assigned.
- ATP [cytosol] + H2O [cytosol] + L-Isoleucine [extracellular space] → ADP [cytosol] + H+ [cytosol] + L-Isoleucine [cytosol] + Phosphate [cytosol]. L-isoleucine transport via ABC system, encoded by WP_006803063.1 and WP_006803064.1 and WP_006803067.1 and WP_040498765.1 and WP_040498767.1.
- ATP [cytosol] + H2O [cytosol] + L-Leucine [extracellular space] → ADP [cytosol] + H+ [cytosol] + L-Leucine [cytosol] + Phosphate [cytosol]. L-leucine transport via ABC system, encoded by WP_006803063.1 and WP_006803064.1 and WP_006803067.1 and WP_040498765.1 and WP_040498767.1.
- H+ [extracellular space] + L-Malate [extracellular space] ⇌ H+ [cytosol] + L-Malate [cytosol]. L malate reversible transport via proton symport, encoded by WP_006802679.1.
- H+ [extracellular space] + D-Mannose 1-phosphate [extracellular space] ⇌ H+ [cytosol] + D-Mannose 1-phosphate [cytosol]. MAN1P transport inout via proton symport, no gene assigned.
- H+ [extracellular space] + D-Mannose 6-phosphate [extracellular space] ⇌ H+ [cytosol] + D-Mannose 6-phosphate [cytosol]. MAN6P transport inout via proton symport, no gene assigned.
- ATP [cytosol] + H2O [cytosol] + L-Methionine [extracellular space] → ADP [cytosol] + H+ [cytosol] + L-Methionine [cytosol] + Phosphate [cytosol]. L-methionine transport via ABC system, encoded by WP_006802216.1 and WP_006802217.1 and WP_006802218.1.
- ATP [cytosol] + H2O [cytosol] + Mn2+ [extracellular space] → ADP [cytosol] + H+ [cytosol] + Mn2+ [cytosol] + Phosphate [cytosol]. Manganese transport via ABC system (EC 3.6.3.35), encoded by WP_006801745.1 and WP_006802517.1 and WP_006802519.1.
- ATP [cytosol] + H2O [cytosol] + Molybdate [extracellular space] → ADP [cytosol] + H+ [cytosol] + Molybdate [cytosol] + Phosphate [cytosol]. Molybdate transport via ABC system (EC 3.6.3.29), encoded by (WP_006802779.1 and WP_006803018.1 and WP_006803019.1) or (WP_006802778.1 and WP_006803015.1 and WP_006803016.1 and WP_006803019.1).
- Sodium [cytosol] + 2 H+ [extracellular space] → 2 H+ [cytosol] + Sodium [extracellular space]. Sodium proton antiporter (H:NA is 2), encoded by WP_006802822.1.
- ATP [cytosol] + H2O [cytosol] + Nickel [extracellular space] → ADP [cytosol] + H+ [cytosol] + Nickel [cytosol] + Phosphate [cytosol]. Nickel transport via ABC system (EC 3.6.3.24), no gene assigned.
- H+ [periplasm] + Undecaprenyl diphosphate galactose-rhamnose-mannose-abequose-acetyl [cytosol] → H+ [cytosol] + Undecaprenyl diphosphate galactose-rhamnose-mannose-abequose-acetyl [periplasm]. O-antigen unit (O5) translocase, no gene assigned.
- Undecaprenyl diphosphate galactose-rhamnose-mannose-abequose-acetyl [periplasm] → Undecaprenyl diphosphate galactose-rhamnose-mannose-abequose-acetyl [extracellular space]. O-antigen unit (O5) translocase, no gene assigned.
- H+ [periplasm] + Octadecenoate (n-C18:1) [periplasm] → H+ [cytosol] + Octadecenoate (n-C18:1) [cytosol]. Octadecenoate transport via proton symport, no gene assigned.
- H+ [extracellular space] + Phenylacetic acid [extracellular space] ⇌ H+ [cytosol] + Phenylacetic acid [cytosol]. PACt2r, no gene assigned.
- ATP [cytosol] + H2O [cytosol] + Phosphate [extracellular space] → ADP [cytosol] + H+ [cytosol] + 2 Phosphate [cytosol]. Phosphate transport via ABC system (EC 3.6.3.27), encoded by WP_006802817.1 or (WP_006802817.1 and WP_006802818.1 and WP_006802819.1 and WP_006802820.1).
- 3 Sodium [extracellular space] + Phosphate [extracellular space] → 3 Sodium [cytosol] + Phosphate [cytosol]. Phosphate transport in/out via three Na+ symporter, encoded by WP_040498270.1.
- H+ [extracellular space] + D-O-Phosphoserine [extracellular space] ⇌ H+ [cytosol] + D-O-Phosphoserine [cytosol]. D O Phosphoserine transport inout via proton symport, no gene assigned.
- Sulfur [extracellular space] ⇌ Sulfur [cytosol]. Sulfur diffusion, spontaneous (no gene).
- H+ [cytosol] + Succinate [cytosol] → H+ [extracellular space] + Succinate [extracellular space]. Succinate efflux via proton symport, encoded by WP_006802325.1.
- ATP [cytosol] + H2O [cytosol] + Sulfate [extracellular space] → ADP [cytosol] + H+ [cytosol] + Phosphate [cytosol] + Sulfate [cytosol]. Sulfate transport via ABC system (EC 3.6.3.25), encoded by WP_006802778.1 and WP_006803015.1 and WP_006803016.1 and WP_006803019.1.
- H+ [extracellular space] + Thymidine [extracellular space] → H+ [cytosol] + Thymidine [cytosol]. Thymidine transport in via proton symport, no gene assigned.
- H+ [extracellular space] + L-Tryptophan [extracellular space] ⇌ H+ [cytosol] + L-Tryptophan [cytosol]. L tryptophan reversible transport via proton symport, encoded by WP_006803092.1.
- ATP [cytosol] + H2O [cytosol] + Thiosulfate [extracellular space] → ADP [cytosol] + H+ [cytosol] + Phosphate [cytosol] + Thiosulfate [cytosol]. Thiosulfate transport via ABC system (EC 3.6.3.25), encoded by WP_006802778.1 and WP_006803015.1 and WP_006803016.1 and WP_006803019.1.
- H+ [periplasm] + Tetradecanoate (n-C14:0) [periplasm] → H+ [cytosol] + Tetradecanoate (n-C14:0) [cytosol]. Tetradecanoate transport via proton symport, no gene assigned.
- ATP [cytosol] + H2O [cytosol] + L-Valine [extracellular space] → ADP [cytosol] + H+ [cytosol] + Phosphate [cytosol] + L-Valine [cytosol]. L-valine transport via ABC system, encoded by WP_006803063.1 and WP_006803064.1 and WP_006803067.1 and WP_040498765.1 and WP_040498767.1.
- Zinc [cytosol] + H+ [extracellular space] + Potassium [extracellular space] → H+ [cytosol] + Potassium [cytosol] + Zinc [extracellular space]. Zinc transport out via antiport, no gene assigned.
- ATP [cytosol] + H2O [cytosol] + Zinc [extracellular space] → ADP [cytosol] + H+ [cytosol] + Phosphate [cytosol] + Zinc [cytosol]. Zinc transport via ABC system (EC 3.6.3.5), encoded by WP_006801745.1 and WP_006802517.1 and WP_006802519.1.

Genes: WP_006803063.1, WP_006803064.1, WP_006803067.1, WP_040498765.1, WP_040498767.1, WP_006802679.1, WP_006801995.1, WP_006802267.1, WP_006802845.1, WP_006801876.1, WP_006803087.1, WP_040498859.1, WP_006803324.1, WP_006802584.1, WP_006802586.1, WP_040498528.1, WP_006802348.1, WP_006802349.1, WP_040498518.1, WP_040498599.1, WP_006803240.1, WP_006803241.1, WP_040498884.1, WP_006802464.1, WP_006802216.1, WP_006802217.1, WP_006802218.1, WP_006801745.1, WP_006802517.1, WP_006802519.1, WP_006802779.1, WP_006803018.1, WP_006803019.1, WP_006802778.1, WP_006803015.1, WP_006803016.1, WP_006802822.1, WP_006802817.1, WP_006802818.1, WP_006802819.1, WP_006802820.1, WP_040498270.1, WP_006802325.1, WP_006803092.1